Cardiolipin Biosynthesis CL(16:0/19:0/i-21:0/a-25:0) (SMP0281232)

Organism: Mus musculus
Category: Metabolite Pathway / Metabolic

Summary
Cardiolipin (CL) is an important component of the inner mitochondrial membrane where it constitutes about 20% of the total lipid composition. It is essential for the optimal function of numerous enzymes that are involved in mitochondrial energy metabolism (Wikipedia). Cardiolipin biosynthesis occurs mainly in the mitochondria, but there also exists an alternative synthesis route for CDP-diacylglycerol that takes place in the endoplasmic reticulum. This second route may supplement this pathway. All membrane-localized enzymes are coloured dark green in the image. First, dihydroxyacetone phosphate (or glycerone phosphate) from glycolysis is used by the cytosolic enzyme glycerol-3-phosphate dehydrogenase [NAD(+)] to synthesize sn-glycerol 3-phosphate. Second, the mitochondrial outer membrane enzyme glycerol-3-phosphate acyltransferase esterifies an acyl-group to the sn-1 position of sn-glycerol 3-phosphate to form 1-acyl-sn-glycerol 3-phosphate (lysophosphatidic acid or LPA). Third, the enzyme 1-acyl-sn-glycerol-3-phosphate acyltransferase converts LPA into phosphatidic acid (PA or 1,2-diacyl-sn-glycerol 3-phosphate) by esterifying an acyl-group to the sn-2 position of the glycerol backbone. PA is then transferred to the inner mitochondrial membrane to continue cardiolipin synthesis. Fourth, magnesium-dependent phosphatidate cytidylyltransferase catalyzes the conversion of PA into CDP-diacylglycerol. Fifth, CDP-diacylglycerol--glycerol-3-phosphate 3-phosphatidyltransferase synthesizes phosphatidylglycerophosphate (PGP). Sixth, phosphatidylglycerophosphatase and protein-tyrosine phosphatase dephosphorylates PGP to form phosphatidylglycerol (PG). Last, cardiolipin synthase catalyzes the synthesis of cardiolipin by transferring a phosphatidyl group from a second CDP-diacylglycerol to PG. It requires a divalent metal cation cofactor.

References
PMID 3027100, PMID 3755721, PMID 3015943, PMID 1721057, PMID 16682971, PMID 16141072